One subsystem of Path2Models BMID000000141487, a genome-scale metabolic model of Beutenbergia cavernae (strain ATCC BAA-8 / DSM 12333 / NBRC 16432): 3 reactions and 3 genes.
The model assigns no subsystems; reactions are grouped by the KEGG pathway of their KEGG reaction, so a group may be only a fragment of its pathway. Arrows are two-way because the pipeline did not curate directions.

1. R07809_c, EC 3.2.1.52
   H2O + MNXM9280 ⇌ N-acetyl-D-galactosamine + MNXM9325  (intracellular)
   Genes: Bcav_0947 or Bcav_1293
   KEGG R07809

2. R07810_c, EC 3.2.1.52
   H2O + MNXM7904 ⇌ N-acetyl-D-galactosamine + MNXM9325  (intracellular)
   Genes: Bcav_0947 or Bcav_1293
   KEGG R07810

3. R07816_c, EC 3.2.1.50
   H2O + MNXM9324 ⇌ N-acetyl-D-glucosamine + MNXM9329  (intracellular)
   Genes: Bcav_0303
   KEGG R07816

Genes: Bcav_0947, Bcav_1293, Bcav_0303

Subsystem: Glycosaminoglycan degradation